iCN718 strain model 696749.3: Pyruvate metabolism
Organism: Acinetobacter baumannii strain 696749.3
19 reactions and 28 genes.

1. Malic enzyme (NAD) (ME1), EC 1.1.1.38, 1.1.1.39
   L-Malate + NAD+ → CO2 + NADH + Pyruvate  (cytosol)
   Genes: ABAYE3731 or ABAYE1138

2. Phosphoenolpyruvate synthase (PPS), EC 2.7.9.2
   ATP C10H12N5O13P3 + H2O + Pyruvate → AMP C10H12N5O7P + 2 H+ + Phosphoenolpyruvate + Phosphate  (cytosol)
   Genes: ABAYE1391

3. Phosphoenolpyruvate carboxylase (PPC), EC 4.1.1.31
   CO2 + H2O + Phosphoenolpyruvate → H+ + Oxaloacetate + Phosphate  (cytosol)
   Genes: ABAYE0028

4. Phosphoenolpyruvate carboxykinase (GTP) (PEPCK_re), EC 4.1.1.32
   GTP C10H12N5O14P3 + Oxaloacetate ⇌ CO2 + GDP C10H12N5O11P2 + Phosphoenolpyruvate  (cytosol)
   Genes: ABAYE0818

5. ITPOXAL
   ITP C10H11N4O14P3 + Oxaloacetate ⇌ CO2 + IDP C10H11N4O11P2 + Phosphoenolpyruvate  (cytosol)

6. D-lactate dehydrogenase (LDH_D), EC 1.1.1.28
   D-Lactate + NAD+ ⇌ H+ + NADH + Pyruvate  (cytosol)
   Genes: ABAYE3796

7. L-lactate dehydrogenase (LDH_L), EC 1.1.1.27
   L-Lactate + NAD+ ⇌ H+ + NADH + Pyruvate  (cytosol)
   Genes: lldD

8. L24DC
   CO2 + Pyruvate ⇌ Enol-oxaloacetate  (cytosol)
   Genes: ABAYE1027

9. Malic enzyme (NADP) (ME2), EC 1.1.1.40
   L-Malate + NADP+ → CO2 + NADPH + Pyruvate  (cytosol)
   Genes: ABAYE3731 or ABAYE1138

10. (S)-Malate:(acceptor) oxidoreductase (DMALRED), EC 1.1.5.4
   FAD + L-Malate → FADH2 + Oxaloacetate  (cytosol)
   Genes: ABAYE2869

11. Aldehyde dehydrogenase (acetaldehyde, NADP) (ALDD2y), EC 1.2.1.-, 1.2.1.4, 1.2.1.5
   Acetaldehyde + H2O + NADP+ ⇌ Acetate + 2 H+ + NADPH  (cytosol)
   Genes: ABAYE1028 or ABAYE1460 or ABAYE2333 or ABAYE2837

12. Acetate kinase (ACKr), EC 2.7.2.1, 2.7.2.15
   Acetate + ATP C10H12N5O13P3 ⇌ Acetyl phosphate + ADP C10H12N5O10P2  (cytosol)
   Genes: ABAYE3282

13. Phosphotransacetylase (PTAr), EC 2.3.1.8
   Acetyl-CoA + Phosphate ⇌ Acetyl phosphate + CoA  (cytosol)
   Genes: ABAYE1138 or ABAYE3283

14. AADb
   Acetate + ATP C10H12N5O13P3 ⇌ Acetyl-adenylate + Diphosphate  (cytosol)
   Genes: ABAYE0179 or ABAYE1413 or ABAYE3766

15. AADa
   Acetyl-adenylate + CoA ⇌ Acetyl-CoA + AMP C10H12N5O7P  (cytosol)
   Genes: ABAYE0179 or ABAYE1413 or ABAYE3766

16. Acetyl-CoA C-acetyltransferase (ACACT1r), EC 2.3.1.9
   2 Acetyl-CoA → Acetoacetyl-CoA + CoA  (cytosol)
   Genes: ABAYE0629 or ABAYE0638 or ABAYE1916 or ABAYE2307

17. 2-alpha-Hydroxyethylthiamine diphosphate lipoamide (ACLS_d)
   Hydroxy ethyl Thiamin diphosphate + Lipoamide C8H15NOS2 ⇌ S-Acetyldihydrolipoamide + Thiamine diphosphate  (cytosol)
   Genes: ABAYE0157 or (ABAYE1947 or ABAYE1948)

18. Lactoylglutathione lyase (LGTHL), EC 4.4.1.5
   Reduced glutathione + Methylglyoxal ⇌ (R)-S-Lactoylglutathione  (cytosol)
   Genes: ABAYE1052

19. Hydroxyacylglutathione hydrolase (GLYOX), EC 3.1.2.6
   H2O + (R)-S-Lactoylglutathione → Reduced glutathione + H+ + D-Lactate  (cytosol)
   Genes: ABAYE1362 or ABAYE1940

Genes: ABAYE1391, ABAYE3796, ABAYE1138, ABAYE3283, ABAYE3282, ABAYE0028, ABAYE3731, ABAYE0629, ABAYE0638, ABAYE1916, ABAYE2307, ABAYE1052, ABAYE1362, ABAYE1940, lldD, ABAYE2869, ABAYE1028, ABAYE1460, ABAYE2333, ABAYE2837, ABAYE0818, ABAYE0179, ABAYE1413, ABAYE3766, ABAYE0157, ABAYE1947, ABAYE1948, ABAYE1027